Path2Models BMID000000141019: Glycosphingolipid biosynthesis - ganglio series
Organism: Segniliparus rotundus (strain ATCC BAA-972 / CDC 1076 / CIP 108378 / DSM 44985 / JCM 13578)
2 reactions and 1 gene.
The model assigns no subsystems; reactions are grouped by the KEGG pathway of their KEGG reaction, so a group may be only a fragment of its pathway. Arrows are two-way because the pipeline did not curate directions.

- H(+) + UDP + beta-D-GalNAc-(1->4)-[alpha-Neu5Ac-(2->3)]-beta-D-Gal-(1->4)-beta-D-Glc-(1<->1')-Cer <-> UDP-N-acetyl-alpha-D-galactosamine + alpha-N-acetylneuraminyl-(2->3)-alpha-D-galactosyl-(1->4)-beta-D-glucosyl-(1<->1)-ceramide in the intracellular. (N-Acetylneuraminyl)-galactosylglucosylceramide N-acetylgalactosaminyltransferase (EC 2.4.1.165, 2.4.1.92), encoded by Srot_1652.
- H2O + beta-D-GalNAc-(1->4)-[alpha-Neu5Ac-(2->3)]-beta-D-Gal-(1->4)-beta-D-Glc-(1<->1')-Cer <-> N-acetyl-D-galactosamine + alpha-N-acetylneuraminyl-(2->3)-alpha-D-galactosyl-(1->4)-beta-D-glucosyl-(1<->1)-ceramide in the intracellular. N-Acetyl-D-galactosaminyl-(N-acetylneuraminyl)-D-galactosyl-D- glucosylceramide N-acetylhexosaminohydrolase (EC 3.2.1.52), encoded by Srot_1652.